De Novo Triacylglycerol Biosynthesis TG(20:1(11Z)/18:3(9Z,12Z,15Z)/20:2(11Z,14Z)) (SMP0034438, PW035340)

Organism: Homo sapiens
Category: Metabolite Pathway / Metabolic

Summary
A triglyceride (TG, triacylglycerol, TAG, or triacylglyceride) is an ester derived from glycerol and three fatty acids. Triglycerides are the main constituents of body fat in humans and other animals, as well as vegetable fat. They are also present in the blood to enable the bidirectional transference of adipose fat and blood glucose from the liver, and are a major component of human skin oils. (Wikipedia) De novo biosynthesis of triglycerides is also known as the phosphatidic acid pathway, and it is mainly associated with the liver and adipose tissue. All membrane-localized enzymes are coloured dark green in the image. First, dihydroxyacetone phosphate (or glycerone phosphate) from glycolysis is used by the cytosolic enzyme glycerol-3-phosphate dehydrogenase [NAD(+)] to synthesize sn-glycerol 3-phosphate. Second, the mitochondrial outer membrane enzyme glycerol-3-phosphate acyltransferase esterifies an acyl-group to the sn-1 position of sn-glycerol 3-phosphate to form 1-acyl-sn-glycerol 3-phosphate (lysophosphatidic acid or LPA). The next three steps are localized to the endoplasmic reticulum membrane. The enzyme 1-acyl-sn-glycerol-3-phosphate acyltransferase converts LPA into phosphatidic acid (1,2-diacyl-sn-glycerol 3-phosphate) by esterifying an acyl-group to the sn-2 position of the glycerol backbone. Next, magnesium-dependent phosphatidate phosphatase catalyzes the conversion of phosphatidic acid into diacylglycerol. Last, the enzyme diacylglycerol O-acyltransferase synthesizes triacylglycerol from diacylglycerol and a fatty acyl-CoA.

Steps
1. NADH + Dihydroxyacetone phosphate + Hydrogen Ion => NAD + Glycerol 3-phosphate; catalysed by Glycerol-3-phosphate dehydrogenase [NAD(+)], cytoplasmic (GPD1)
2. Gondoyl-CoA + Glycerol 3-phosphate => Coenzyme A + LPA(20:1(11Z)/0:0); catalysed by Glycerol-3-phosphate acyltransferase 1, mitochondrial (GPAM)
3. LPA(20:1(11Z)/0:0) + alpha-Linolenoyl-CoA => Coenzyme A + PA(20:1(11Z)/18:3(9Z,12Z,15Z)); catalysed by 1-acyl-sn-glycerol-3-phosphate acyltransferase alpha (AGPAT1)
4. Water + PA(20:1(11Z)/18:3(9Z,12Z,15Z)) => DG(20:1(11Z)/18:3(9Z,12Z,15Z)/0:0) + Phosphate; catalysed by Phosphatidate phosphatase LPIN1 (LPIN1)
5. Eicosadienoyl-CoA + DG(20:1(11Z)/18:3(9Z,12Z,15Z)/0:0) => Coenzyme A + TG(20:1(11Z)/18:3(9Z,12Z,15Z)/20:2(11Z,14Z)); catalysed by Diacylglycerol O-acyltransferase 1 (DGAT1)

Linked pathways
Glycolysis via Dihydroxyacetone phosphate

Proteins
Glycerol-3-phosphate acyltransferase 1, mitochondrial (GPAM, Q9HCL2); Glycerol-3-phosphate dehydrogenase [NAD(+)], cytoplasmic (GPD1, P21695); 1-acyl-sn-glycerol-3-phosphate acyltransferase alpha (AGPAT1, Q99943); Diacylglycerol O-acyltransferase 1 (DGAT1, O75907); Phosphatidate phosphatase LPIN1 (LPIN1, Q14693)

Metabolites
Coenzyme A; DG(20:1(11Z)/18:3(9Z,12Z,15Z)/0:0); Dihydroxyacetone phosphate; Eicosadienoyl-CoA; Glycerol 3-phosphate; Gondoyl-CoA; Hydrogen Ion; LPA(20:1(11Z)/0:0); NAD; NADH; PA(20:1(11Z)/18:3(9Z,12Z,15Z)); Phosphate; TG(20:1(11Z)/18:3(9Z,12Z,15Z)/20:2(11Z,14Z)); Water; alpha-Linolenoyl-CoA

References
PMID 18238778, PMID 21873652, PMID 16214399, PMID 8944226, PMID 24549054, PMID 7772607, PMID 14702039, PMID 17974005